caffeine degradation III (bacteria, via demethylation) in an organism or community that the file does not name
Subsystem of output (mishakula-group/BioEMMA_article), a genome-scale metabolic model of an organism or community that the file does not name. It holds 10 reactions and 6 genes.

1. hypoxanthine:NAD+ oxidoreductase (rxn01297_c0), EC 1.17.1.4, 1.1.1.204
   H2O + NAD + HYXN ⇌ H+ + NADH + XAN  (cytosol)
   Genes: (GJPNBCKF_02333 or GJPNBCKF_02348 or GJPNBCKF_04206) and GJPNBCKF_02335

2. xanthine:NAD+ oxidoreductase (rxn01522_c0), EC 1.17.1.4, 1.1.1.204
   H2O + NAD + XAN ⇌ H+ + NADH + Urate  (cytosol)
   Genes: (GJPNBCKF_02333 or GJPNBCKF_02348 or GJPNBCKF_04206) and GJPNBCKF_02334 and GJPNBCKF_02335

3. Xanthine:oxygen oxidoreductase (rxn01524_c0), EC 1.17.3.2, 1.1.3.22
   H2O + O2 + XAN → H2O2 + Urate  (cytosol)
   Genes: GJPNBCKF_04205

4. Hypoxanthine:oxygen oxidoreductase (rxn01298_c0), EC 1.17.3.2, 1.1.3.22
   H2O + O2 + HYXN → H2O2 + XAN  (cytosol)
   Genes: GJPNBCKF_04205

5. 1-methylxanthine:oxygen oxidoreductase (rxn07732_c0), EC 1.17.3.2, 1.1.3.22
   H2O + O2 + 1-Methylxanthine → H2O2 + 1-Methyluric acid  (cytosol)
   Genes: GJPNBCKF_04205

6. 1,7-dimethylxanthine:oxygen oxidoreductase (rxn07767_c0), EC 1.17.3.2, 1.1.3.22
   H2O + O2 + Paraxanthine → H2O2 + 1,7-Dimethyluric acid  (cytosol)
   Genes: GJPNBCKF_04205

7. 3,7-dimethylxanthine:oxygen oxidoreductase (rxn07768_c0), EC 1.17.3.2, 1.1.3.22
   H2O + O2 + Theobromine → H2O2 + 3,7-Dimethyluric acid  (cytosol)
   Genes: GJPNBCKF_04205

8. 7-methylxanthine:oxygen oxidoreductase (rxn07769_c0), EC 1.17.3.2, 1.1.3.22
   H2O + O2 + 7-Methylxanthine → H2O2 + 7-Methyluric acid  (cytosol)
   Genes: GJPNBCKF_04205

9. 6-mercaptopurin:oxygen oxidoreductase (rxn11763_c0), EC 1.17.3.2, 1.1.3.22
   2 H2O + 2 O2 + Mercaptopurine → 2 H2O2 + 6-Thiourate  (cytosol)
   Genes: GJPNBCKF_04205

10. 4-imidazolone-5-propanoate:oxygen oxidoreductase (rxn14394_c0), EC 1.17.3.2, 1.1.3.22
   H2O + H+ + O2 + 4-Imidazolone-5-propanoate → H2O2 + Hydantoin-propionate  (cytosol)
   Genes: GJPNBCKF_04205